Serratia_liquefaciens_S38_bc38_testmultiplegenomes (TheMEMOLab/SalmonMicrobialGenomeAtlas_SMGA): Reactions with no subsystem (part 1 of 4)
Organism: Serratia liquefaciens
385 reactions and 325 genes.

reaction | equation | compartment | EC | gene rule | PMID
R_rxn00014: ferrocytochrome c hydrogen peroxide oxidoreductase | 2 H+ + Hydrogen peroxide + 2 Ferrocytochrome c-553 <-> 2 H2O + 2 Ferricytochrome c-553 | cytosol | 1.11.1.5 | Serratia_liquefaciens_S38_bc38__testmultiplegenomes.RAST.CDS.925 | -
R_rxn00104: polyphosphate kinase | ATP + H+ + Diphosphate <-> ADP + Inorganic triphosphate | cytosol | 2.7.4.1 | Serratia_liquefaciens_S38_bc38__testmultiplegenomes.RAST.CDS.4316 | -
R_rxn00106: Triphosphate phosphohydrolase | H2O + Inorganic triphosphate -> 2 H+ + Phosphate + Diphosphate | cytosol | 3.6.1.1, 3.6.1.25 | Serratia_liquefaciens_S38_bc38__testmultiplegenomes.RAST.CDS.3702 | -
R_rxn10052: adenylate kinase Inorganic triphosphate | AMP + Inorganic triphosphate <-> ADP + Diphosphate | cytosol | - | Serratia_liquefaciens_S38_bc38__testmultiplegenomes.RAST.CDS.1940 | -
R_rxn42230 | 2 ATP + Reduced-Flavoproteins + 2 Cbi(II) <-> 3 H+ + 2 Inorganic triphosphate + 2 Adenosyl cobinamide + Oxidized-Flavoproteins | cytosol | 2.5.1.17 | Serratia_liquefaciens_S38_bc38__testmultiplegenomes.RAST.CDS.205 | -
R_rxn00231: Acetamide amidohydrolase | H2O + Acetamide -> Ammonium + Acetate | cytosol | 3.5.1.4 | Serratia_liquefaciens_S38_bc38__testmultiplegenomes.RAST.CDS.2147 or Serratia_liquefaciens_S38_bc38__testmultiplegenomes.RAST.CDS.929 | -
R_rxn00264: S Malate oxygen oxidoreductase | O2 + L-Malate -> Hydrogen peroxide + Oxaloacetate | cytosol | 1.1.3.3 | Serratia_liquefaciens_S38_bc38__testmultiplegenomes.RAST.CDS.1465 | -
R_rxn04011: threo 3 hydroxy L aspartate ammonia lyase | t3hasp <-> Ammonium + Oxaloacetate | cytosol | 4.3.1.16 | Serratia_liquefaciens_S38_bc38__testmultiplegenomes.RAST.CDS.894 | -
R_rxn00546: D Mannitol 1 phosphate NAD plus 5 oxidoreductase | NAD+ + D-Mannitol 1-phosphate <-> H+ + NADH + D-Fructose 6-phosphate | cytosol | 1.1.1.17 | Serratia_liquefaciens_S38_bc38__testmultiplegenomes.RAST.CDS.2958 | -
R_rxn00558: D glucose 6 phosphate aldose ketose isomerase | D-Glucose 6-phosphate <-> D-Fructose 6-phosphate | cytosol | 5.3.1.9 | Serratia_liquefaciens_S38_bc38__testmultiplegenomes.RAST.CDS.3717 or Serratia_liquefaciens_S38_bc38__testmultiplegenomes.RAST.CDS.3455 | -
R_rxn00559: D mannose 6 phosphate aldose ketose isomerase | D-Mannose 6-phosphate <-> D-Fructose 6-phosphate | cytosol | 5.3.1.8 | Serratia_liquefaciens_S38_bc38__testmultiplegenomes.RAST.CDS.619 or Serratia_liquefaciens_S38_bc38__testmultiplegenomes.RAST.CDS.1399 | -
R_rxn00608: 6 phospho beta D glucosyl 1 4 D glucose 6 phosphoglucohydrolase | H2O + 6-Phospho-beta-D-glucosyl-(1,4)-D-glucose -> D-Glucose + D-Glucose 6-phosphate | cytosol | 3.2.1.86 | Serratia_liquefaciens_S38_bc38__testmultiplegenomes.RAST.CDS.3757 or Serratia_liquefaciens_S38_bc38__testmultiplegenomes.RAST.CDS.2488 or Serratia_liquefaciens_S38_bc38__testmultiplegenomes.RAST.CDS.2232 or Serratia_liquefaciens_S38_bc38__testmultiplegenomes.RAST.CDS.1105 or Serratia_liquefaciens_S38_bc38__testmultiplegenomes.RAST.CDS.566 or Serratia_liquefaciens_S38_bc38__testmultiplegenomes.RAST.CDS.2908 or Serratia_liquefaciens_S38_bc38__testmultiplegenomes.RAST.CDS.388 | -
R_rxn08025: Arbutin 6 phosphate glucohydrolase | H2O + Arbutin 6-phosphate <-> D-Glucose 6-phosphate + Hydroquinone | cytosol | 3.2.1.86 | Serratia_liquefaciens_S38_bc38__testmultiplegenomes.RAST.CDS.3757 or Serratia_liquefaciens_S38_bc38__testmultiplegenomes.RAST.CDS.566 or Serratia_liquefaciens_S38_bc38__testmultiplegenomes.RAST.CDS.2232 or Serratia_liquefaciens_S38_bc38__testmultiplegenomes.RAST.CDS.1105 or Serratia_liquefaciens_S38_bc38__testmultiplegenomes.RAST.CDS.2488 or Serratia_liquefaciens_S38_bc38__testmultiplegenomes.RAST.CDS.2908 or Serratia_liquefaciens_S38_bc38__testmultiplegenomes.RAST.CDS.388 | -
R_rxn00223: D glucose aldose ketose isomerase | D-Glucose <-> D-Fructose | cytosol | 5.3.1.5 | Serratia_liquefaciens_S38_bc38__testmultiplegenomes.RAST.CDS.2932 | -
R_rxn00547: ATP D fructose 6 phosphotransferase | ATP + D-Fructose -> H+ + ADP + D-Fructose 6-phosphate | cytosol | 2.7.1.1, 2.7.1.4 | Serratia_liquefaciens_S38_bc38__testmultiplegenomes.RAST.CDS.3777 | -
R_rxn00816: Lactose galactohydrolase | H2O + Lactose <-> D-Glucose + D-Galactose | cytosol | 3.2.1.108, 3.2.1.23 | Serratia_liquefaciens_S38_bc38__testmultiplegenomes.RAST.CDS.4774 | -
R_rxn08129: Amylomaltase maltohexaose | Maltose + Maltohexaose <-> D-Glucose + Maltoheptaose | cytosol | 2.4.1.25 | Serratia_liquefaciens_S38_bc38__testmultiplegenomes.RAST.CDS.3309 | -
R_rxn08934: Maltodextrin glucosidase maltopentaose | H2O + Maltopentaose <-> D-Glucose + Maltotetraose | cytosol | - | Serratia_liquefaciens_S38_bc38__testmultiplegenomes.RAST.CDS.3462 or Serratia_liquefaciens_S38_bc38__testmultiplegenomes.RAST.CDS.2032 or Serratia_liquefaciens_S38_bc38__testmultiplegenomes.RAST.CDS.2033 | -
R_rxn08935: Maltodextrin glucosidase maltohexaose | H2O + Maltohexaose <-> D-Glucose + Maltopentaose | cytosol | - | Serratia_liquefaciens_S38_bc38__testmultiplegenomes.RAST.CDS.2033 or Serratia_liquefaciens_S38_bc38__testmultiplegenomes.RAST.CDS.2032 or Serratia_liquefaciens_S38_bc38__testmultiplegenomes.RAST.CDS.3462 | -
R_rxn08941: Maltodextrin phosphorylase maltopentaose | Phosphate + Maltopentaose <-> D-Glucose 1-phosphate + Maltotetraose | cytosol | - | Serratia_liquefaciens_S38_bc38__testmultiplegenomes.RAST.CDS.3292 or Serratia_liquefaciens_S38_bc38__testmultiplegenomes.RAST.CDS.3308 | -
R_rxn08942: Maltodextrin phosphorylase maltohexaose | Phosphate + Maltohexaose <-> D-Glucose 1-phosphate + Maltopentaose | cytosol | - | Serratia_liquefaciens_S38_bc38__testmultiplegenomes.RAST.CDS.3292 or Serratia_liquefaciens_S38_bc38__testmultiplegenomes.RAST.CDS.3308 | -
R_rxn08943: Maltodextrin phosphorylase maltoheptaose | Phosphate + Maltoheptaose <-> D-Glucose 1-phosphate + Maltohexaose | cytosol | - | Serratia_liquefaciens_S38_bc38__testmultiplegenomes.RAST.CDS.3308 | -
R_rxn01103: 3 Phospho D glyceroyl phosphate phosphohydrolase | H2O + 3-Phospho-D-glyceroyl phosphate -> H+ + Phosphate + 3-Phospho-D-glycerate | cytosol | 3.6.1.7 | Serratia_liquefaciens_S38_bc38__testmultiplegenomes.RAST.CDS.454 or Serratia_liquefaciens_S38_bc38__testmultiplegenomes.RAST.CDS.1172 | -
R_rxn01133: Acetyl CoA maltose O acetyltransferase | Maltose + Acetyl-CoA -> CoA + Acetyl-maltose | cytosol | 2.3.1.79 | Serratia_liquefaciens_S38_bc38__testmultiplegenomes.RAST.CDS.3494 | -
R_rxn01241: Dihydrolipoamide NAD plus oxidoreductase | NAD+ + Dihydrolipoamide <-> H+ + NADH + Lipoamide | cytosol | 1.8.1.4 | (Serratia_liquefaciens_S38_bc38__testmultiplegenomes.RAST.CDS.3838 or Serratia_liquefaciens_S38_bc38__testmultiplegenomes.RAST.CDS.3183) or Serratia_liquefaciens_S38_bc38__testmultiplegenomes.RAST.CDS.3838 | -
R_rxn01285: R tartrate carboxy lyase D glycerate forming | H+ + L-tartrate -> CO2 + glyc_R | cytosol | 4.1.1.73 | Serratia_liquefaciens_S38_bc38__testmultiplegenomes.RAST.CDS.1869 | -
R_rxn01480: 3 Hydroxy 2 methylpropanoate NAD plus oxidoreductase | NAD+ + 3-Hydroxy-2-methylpropanoate <-> H+ + NADH + 2-Methyl-3-oxopropanoate | cytosol | 1.1.1.31 | Serratia_liquefaciens_S38_bc38__testmultiplegenomes.RAST.CDS.2764 or Serratia_liquefaciens_S38_bc38__testmultiplegenomes.RAST.CDS.4494 or Serratia_liquefaciens_S38_bc38__testmultiplegenomes.RAST.CDS.1133 | -
R_rxn01819: Nomega Nomega dimethyl L arginine dimethylamidohydrolase | H2O + dmlarg -> L-Citrulline + Dimethylamine | cytosol | 3.5.3.18 | Serratia_liquefaciens_S38_bc38__testmultiplegenomes.RAST.CDS.503 | -
R_rxn02898: O Succinylbenzoyl CoA 1 4 dihydroxy 2 naphthoate lyase | O-Succinylbenzoyl-CoA -> CoA + 1,4-Dihydroxy-2-naphthoate | cytosol | 4.1.3.36 | Serratia_liquefaciens_S38_bc38__testmultiplegenomes.RAST.CDS.4593 | -
R_rxn03194: S 2 Aceto 2 hydroxybutanoate pyruvate lyase carboxylating | Hydroxy ethyl Thiamin diphosphate + 2-Oxobutanoate <-> Thiamine diphosphate + (S)-2-Aceto-2-hydroxybutanoate | cytosol | 2.2.1.6 | (Serratia_liquefaciens_S38_bc38__testmultiplegenomes.RAST.CDS.2334 or Serratia_liquefaciens_S38_bc38__testmultiplegenomes.RAST.CDS.3200 or Serratia_liquefaciens_S38_bc38__testmultiplegenomes.RAST.CDS.2319) and (Serratia_liquefaciens_S38_bc38__testmultiplegenomes.RAST.CDS.2318 or Serratia_liquefaciens_S38_bc38__testmultiplegenomes.RAST.CDS.3201 or Serratia_liquefaciens_S38_bc38__testmultiplegenomes.RAST.CDS.2335) | -
bio1: GramNegativeBiomass auto biomass | 40.1102 ATP + 35.5403 H2O + 0.00280616 Thiamine diphosphate + 0.00280616 Riboflavin + 0.00280616 Fe2+ + 0.00280616 Iron (Fe3+) + 0.00280616 NAD+ + 0.00280616 NADP+ + 0.219088 L-Glutamate + 0.219088 L-Glutamine + 0.00280616 Reduced glutathione + 0.00280616 CoA + 0.0908319 UTP + 0.00280616 FMN + 0.00280616 FAD + 0.00280616 Pyridoxal 5'-phosphate + 0.127801 L-Methionine + 0.00280616 S-Adenosyl-L-methionine + 0.179456 L-Serine + 0.427934 L-Alanine + 0.00280616 Protoheme + 0.135407 GTP + 0.200831 L-Aspartate + 0.50987 Glycine + 0.00280616 UDP-N-acetyl-D-glucosamine + 0.285438 L-Lysine + 0.200831 L-Asparagine + 0.0841036 CTP + 0.00280616 Sulfate + 0.246697 L-Arginine + 0.00280616 Putrescine + 0.184355 L-Proline + 0.0472019 L-Tryptophan + 0.154519 L-Phenylalanine + 0.120677 L-Tyrosine + 0.211073 L-Threonine + 0.0761465 L-Cysteine + 0.00280616 5,6,7,8-Tetrahydrofolate + 0.00280616 10-Formyltetrahydrofolate + 0.00280616 5-Methyltetrahydrofolate + 0.00280616 Biotin + 0.375389 L-Leucine + 0.0142896 DATP + 0.0792636 L-Histidine + 0.352233 L-Valine + 0.00280616 Adenosylcobalamin + 0.0177499 DGTP + 0.00280616 Spermidine + 0.0142896 DTTP + 0.241799 L-Isoleucine + 0.0177499 DCTP + 0.00280616 Siroheme + 0.0250106 Undecaprenyl diphosphate + 0.00280616 Manganese + 0.00280616 Zinc + 0.00280616 Potassium + 0.00280616 ACP + 0.00280616 Calcium + 0.00280616 Copper + 0.00280616 Magnesium + 0.0311453 Phosphatidylethanolamine (dioctadecanoyl, n-C18:0) + 0.0311453 Phosphatidylglycerol (dioctadecanoyl, n-C18:0) + 0.00280616 Chloride + 0.00280616 Co2+ + 0.00280616 Ubiquinone-8 + 0.00280616 Menaquinone 8 + 0.00280616 2-Demethylmenaquinone 8 + 0.0250106 Core oligosaccharide lipid A + 0.0250106 PGP + 0.0311453 Cardiolipin (tetraoctadecanoyl, n-C18:0) + proteinsynth + dnarep + rnatrans -> 40 H+ + 40 ADP + 39.9972 Phosphate + Biomass: total + 0.484597 Diphosphate + 0.00280616 5,6-Dimethylbenzimidazole + 0.00280616 Cobinamide + 0.00280616 Apoprotein + 0.0250106 PGPm1 | cytosol | - | - | -
R_rxn10199: Peptidoglycan subunit synthesis | Undecaprenyl-diphospho-N-acetylmuramoyl-(N-acetylglucosamine)-L-ala-D-glu-meso-2,6-diaminopimeloyl-D-ala-D-ala + PGPm1 <-> Undecaprenyl diphosphate + PGP | cytosol | - | Serratia_liquefaciens_S38_bc38__testmultiplegenomes.RAST.CDS.3331 or Serratia_liquefaciens_S38_bc38__testmultiplegenomes.RAST.CDS.4061 or Serratia_liquefaciens_S38_bc38__testmultiplegenomes.RAST.CDS.3864 | -
R_rxn03264: ATP L selenomethione S adenosyltransferase | ATP + H2O + Selenomethionine -> H+ + Phosphate + Diphosphate + Se-Adenosylselenomethionine | cytosol | 2.5.1.6 | Serratia_liquefaciens_S38_bc38__testmultiplegenomes.RAST.CDS.3870 | -
R_rxn03406: Undecaprenyl diphospho N acetylmuramoyl N acetylglucosamine | ATP + Ammonium + Undecaprenyl-diphospho-N-acetylmuramoyl-(N-acetylglucosamine)-L-alanyl-D-glutamyl-L-lysyl-D-alanyl-D-alanine -> H+ + ADP + Phosphate + Undecaprenyl-diphospho-N-acetylmuramoyl-(N-acetylglucosamine)-L-alanyl-D-glutaminyl-L-lysyl-D-alanyl-D-alanine | cytosol | 6.3.1.2 | Serratia_liquefaciens_S38_bc38__testmultiplegenomes.RAST.CDS.3070 | -
R_rxn03409: Undecaprenyl diphospho N acetylmuramoyl N acetylglucosamine | ATP + Ammonium + Undecaprenyl-diphospho-N-acetylmuramoyl-(N-acetylglucosamine)-L-ala-D-glu-meso-2,6-diaminopimeloyl-D-ala-D-ala -> H+ + ADP + Phosphate + Undecaprenyl-diphospho-N-acetylmuramoyl-(N-acetylglucosamine)-L-alanyl-D-glutaminyl-meso-2,6-diaminopimeloyl-D-alanyl-D-alanine | cytosol | 6.3.1.2 | Serratia_liquefaciens_S38_bc38__testmultiplegenomes.RAST.CDS.3070 | -
R_rxn03892: R05613 | Isopentenyl diphosphate + All trans Pentaprenyl diphosphate -> H+ + Diphosphate + All trans Hexaprenyl diphosphate | cytosol | 2.5.1.-, 2.5.1.33 | Serratia_liquefaciens_S38_bc38__testmultiplegenomes.RAST.CDS.2631 or Serratia_liquefaciens_S38_bc38__testmultiplegenomes.RAST.CDS.2630 | -
R_rxn03891: R05612 | Isopentenyl diphosphate + All trans Hexaprenyl diphosphate -> H+ + Diphosphate + All-trans-Heptaprenyl diphosphate | cytosol | 2.5.1.-, 2.5.1.30 | Serratia_liquefaciens_S38_bc38__testmultiplegenomes.RAST.CDS.2631 or Serratia_liquefaciens_S38_bc38__testmultiplegenomes.RAST.CDS.2630 | -
R_rxn03932: ATP 5 dehydro 2 deoxy D gluconate 6 phosphotransferase | ATP + 2-Deoxy-5-keto-D-gluconic acid -> H+ + ADP + 2-Deoxy-5-keto-D-gluconic acid 6-phosphate | cytosol | - | Serratia_liquefaciens_S38_bc38__testmultiplegenomes.RAST.CDS.3275 | -
R_rxn03990: nitric oxide NADPH2 oxygen oxidoreductase | 2 O2 + NADH + 2 Nitric oxide -> H+ + NAD+ + 2 Nitrate | cytosol | 1.14.12.17 | Serratia_liquefaciens_S38_bc38__testmultiplegenomes.RAST.CDS.4214 or Serratia_liquefaciens_S38_bc38__testmultiplegenomes.RAST.CDS.4881 | -
R_rxn03991: nitric oxide NADPH2 oxygen oxidoreductase | 2 O2 + NADPH + 2 Nitric oxide -> H+ + NADP+ + 2 Nitrate | cytosol | 1.14.12.17 | Serratia_liquefaciens_S38_bc38__testmultiplegenomes.RAST.CDS.4881 or Serratia_liquefaciens_S38_bc38__testmultiplegenomes.RAST.CDS.4214 | -
R_rxn04132: R06063 | H2O + 5-Hydroxyisourate -> H+ + CO2 + alltn_R | cytosol | - | unknown gene | -
R_rxn04133: R06064 | H2O + 5-Hydroxyisourate -> H+ + CO2 + Allantoin | cytosol | - | unknown gene | -
R_rxn01748: Allantoin amidohydrolase | H2O + Allantoin <-> Allantoate | cytosol | 3.5.2.5 | Serratia_liquefaciens_S38_bc38__testmultiplegenomes.RAST.CDS.813 | -
R_rxn05247: FACOAL140ISO | ATP + CoA + Fatty acid (Iso-C14:0) -> Diphosphate + AMP + itdcoa | cytosol | 6.2.1.3 | Serratia_liquefaciens_S38_bc38__testmultiplegenomes.RAST.CDS.1888 or Serratia_liquefaciens_S38_bc38__testmultiplegenomes.RAST.CDS.96 or Serratia_liquefaciens_S38_bc38__testmultiplegenomes.RAST.CDS.409 or Serratia_liquefaciens_S38_bc38__testmultiplegenomes.RAST.CDS.2320 | -
R_rxn10207: isotetradecanoyl glycerol 3 phosphate O acyltransferase | Glycerol 3-phosphate + itdcoa -> CoA + 1itdecg3p | cytosol | 2.3.1.15 | Serratia_liquefaciens_S38_bc38__testmultiplegenomes.RAST.CDS.3472 | -
R_rxn05248: FACOAL150anteiso | ATP + CoA + Fatty acid (Anteiso-C15:0) -> Diphosphate + AMP + aipdcoa | cytosol | 6.2.1.3 | Serratia_liquefaciens_S38_bc38__testmultiplegenomes.RAST.CDS.409 or Serratia_liquefaciens_S38_bc38__testmultiplegenomes.RAST.CDS.2320 or Serratia_liquefaciens_S38_bc38__testmultiplegenomes.RAST.CDS.96 or Serratia_liquefaciens_S38_bc38__testmultiplegenomes.RAST.CDS.1888 | -
R_rxn10209: anteisopentadecanoyl glycerol 3 phosphate O acyltransferase | Glycerol 3-phosphate + aipdcoa -> CoA + 1aipdecg3p | cytosol | 2.3.1.15 | Serratia_liquefaciens_S38_bc38__testmultiplegenomes.RAST.CDS.3472 | -
R_rxn05249: FACOAL150ISO | ATP + CoA + Fatty acid (Iso-C15:0) -> Diphosphate + AMP + ipdcoa | cytosol | 6.2.1.3 | Serratia_liquefaciens_S38_bc38__testmultiplegenomes.RAST.CDS.409 or Serratia_liquefaciens_S38_bc38__testmultiplegenomes.RAST.CDS.2320 or Serratia_liquefaciens_S38_bc38__testmultiplegenomes.RAST.CDS.96 or Serratia_liquefaciens_S38_bc38__testmultiplegenomes.RAST.CDS.1888 | -
R_rxn10208: isopentadecanoyl glycerol 3 phosphate O acyltransferase | Glycerol 3-phosphate + ipdcoa -> CoA + 1ipdecg3p | cytosol | 2.3.1.15 | Serratia_liquefaciens_S38_bc38__testmultiplegenomes.RAST.CDS.3472 | -
R_rxn05250: FACOAL160ISO | ATP + CoA + Fatty acid (iso-C16:0) -> Diphosphate + AMP + ihdcoa | cytosol | 6.2.1.3 | Serratia_liquefaciens_S38_bc38__testmultiplegenomes.RAST.CDS.409 or Serratia_liquefaciens_S38_bc38__testmultiplegenomes.RAST.CDS.2320 or Serratia_liquefaciens_S38_bc38__testmultiplegenomes.RAST.CDS.1888 or Serratia_liquefaciens_S38_bc38__testmultiplegenomes.RAST.CDS.96 | -
R_rxn10210: isohexadecanoyl glycerol 3 phosphate O acyltransferase | Glycerol 3-phosphate + ihdcoa -> CoA + 1ihdecg3p | cytosol | 2.3.1.15 | Serratia_liquefaciens_S38_bc38__testmultiplegenomes.RAST.CDS.3472 | -
R_rxn05251: FACOAL170anteiso | ATP + CoA + Fatty acid (Anteiso-C17:0) -> Diphosphate + AMP + aihpdcoa | cytosol | 6.2.1.3 | Serratia_liquefaciens_S38_bc38__testmultiplegenomes.RAST.CDS.1888 or Serratia_liquefaciens_S38_bc38__testmultiplegenomes.RAST.CDS.96 or Serratia_liquefaciens_S38_bc38__testmultiplegenomes.RAST.CDS.2320 or Serratia_liquefaciens_S38_bc38__testmultiplegenomes.RAST.CDS.409 | -
R_rxn10206: anteisoheptadecanoyl glycerol 3 phosphate O acyltransferase | Glycerol 3-phosphate + aihpdcoa -> CoA + 1aihpdecg3p | cytosol | 2.3.1.15 | Serratia_liquefaciens_S38_bc38__testmultiplegenomes.RAST.CDS.3472 | -
R_rxn05252: FACOAL170ISO | ATP + CoA + Fatty acid (Iso-C17:0) -> Diphosphate + AMP + ihpdcoa | cytosol | 6.2.1.3 | Serratia_liquefaciens_S38_bc38__testmultiplegenomes.RAST.CDS.96 or Serratia_liquefaciens_S38_bc38__testmultiplegenomes.RAST.CDS.1888 or Serratia_liquefaciens_S38_bc38__testmultiplegenomes.RAST.CDS.409 or Serratia_liquefaciens_S38_bc38__testmultiplegenomes.RAST.CDS.2320 | -
R_rxn10205: isoheptadecanoyl glycerol 3 phosphate O acyltransferase | Glycerol 3-phosphate + ihpdcoa -> CoA + 1ihpdecg3p | cytosol | 2.3.1.15 | Serratia_liquefaciens_S38_bc38__testmultiplegenomes.RAST.CDS.3472 | -
R_rxn05360: 4 methyl 3 oxo hexanoyl ACP NADP plus oxidoreductase | H+ + NADPH + 4-methyl-3-oxo-hexanoyl-ACP <-> NADP+ + 4-methyl-3-hydroxy-hexanoyl-ACP | cytosol | 1.1.1.0 | Serratia_liquefaciens_S38_bc38__testmultiplegenomes.RAST.CDS.1877 | -
R_rxn05361: 4 methyl 3 hydroxy hexanoyl ACP hydro lyase | 4-methyl-3-hydroxy-hexanoyl-ACP <-> H2O + 4mthex2eACP | cytosol | 4.2.1.0 | (Serratia_liquefaciens_S38_bc38__testmultiplegenomes.RAST.CDS.515 or Serratia_liquefaciens_S38_bc38__testmultiplegenomes.RAST.CDS.4079) or Serratia_liquefaciens_S38_bc38__testmultiplegenomes.RAST.CDS.1245 | -
R_rxn05364: 6 methyl 3 oxo octanoyl ACP NADP plus oxidoreductase | H+ + NADPH + 6m3oocACP <-> NADP+ + 6m3hocACP | cytosol | 1.1.1.0 | Serratia_liquefaciens_S38_bc38__testmultiplegenomes.RAST.CDS.1877 | -
R_rxn05365: 6 methyl 3 hydroxy octanoyl ACP hydro lyase | 6m3hocACP <-> H2O + 6mtoct2eACP | cytosol | 4.2.1.0 | Serratia_liquefaciens_S38_bc38__testmultiplegenomes.RAST.CDS.1245 | -
R_rxn05368: 8 methyl 3 oxo decanoyl ACP NADP plus oxidoreductase | H+ + NADPH + 8m3odcaACP <-> NADP+ + 8m3hdcaACP | cytosol | 1.1.1.0 | Serratia_liquefaciens_S38_bc38__testmultiplegenomes.RAST.CDS.1877 | -
R_rxn05369: 8 methyl 3 hydroxy decanoyl ACP hydro lyase | 8m3hdcaACP <-> H2O + 8mtdec2eACP | cytosol | 4.2.1.0 | Serratia_liquefaciens_S38_bc38__testmultiplegenomes.RAST.CDS.1245 | -
R_rxn05372: 10 methyl 3 oxo dodecanoyl ACP NADP plus oxidoreductase | H+ + NADPH + 10m3oddcaACP <-> NADP+ + 10m3hddcaACP | cytosol | 1.1.1.0 | Serratia_liquefaciens_S38_bc38__testmultiplegenomes.RAST.CDS.1877 | -
R_rxn05373: 10 methyl 3 hydroxy dodecanoyl ACP hydro lyase | 10m3hddcaACP <-> H2O + 10mtddec2eACP | cytosol | 4.2.1.0 | (Serratia_liquefaciens_S38_bc38__testmultiplegenomes.RAST.CDS.515 or Serratia_liquefaciens_S38_bc38__testmultiplegenomes.RAST.CDS.4079) or Serratia_liquefaciens_S38_bc38__testmultiplegenomes.RAST.CDS.1245 | -
R_rxn05376: 12 methyl 3 oxo tetra decanoyl ACP NADP plus oxidoreductase | H+ + NADPH + 12m3omyrsACP <-> NADP+ + 12m3hmyrsACP | cytosol | 1.1.1.0 | Serratia_liquefaciens_S38_bc38__testmultiplegenomes.RAST.CDS.1877 | -
R_rxn05377: 12 methyl 3 hydroxy tetra decanoyl ACP hydro lyase | 12m3hmyrsACP <-> H2O + 12mtmrs2eACP | cytosol | 4.2.1.0 | Serratia_liquefaciens_S38_bc38__testmultiplegenomes.RAST.CDS.1245 | -
R_rxn05380: 14 methyl 3 oxo hexa decanoyl ACP NADP plus oxidoreductase | H+ + NADPH + 14m3opalmACP <-> NADP+ + 14m3hpalmACP | cytosol | 1.1.1.0 | Serratia_liquefaciens_S38_bc38__testmultiplegenomes.RAST.CDS.1877 | -
R_rxn05381: 14 methyl 3 hydroxy hexa decanoyl ACP hydro lyase | 14m3hpalmACP <-> H2O + 14mtpalm2eACP | cytosol | 4.2.1.0 | (Serratia_liquefaciens_S38_bc38__testmultiplegenomes.RAST.CDS.4079 or Serratia_liquefaciens_S38_bc38__testmultiplegenomes.RAST.CDS.515) or Serratia_liquefaciens_S38_bc38__testmultiplegenomes.RAST.CDS.1245 | -
R_rxn05385: 5 methyl 3 oxo hexanoyl ACP NADP plus oxidoreductase | H+ + NADPH + 5m3ohexACP <-> NADP+ + 5m3hhexACP | cytosol | 1.1.1.0 | Serratia_liquefaciens_S38_bc38__testmultiplegenomes.RAST.CDS.1877 | -
R_rxn05386: 5 methyl 3 hydroxy hexanoyl ACP hydro lyase | 5m3hhexACP <-> H2O + 5mthex2eACP | cytosol | 4.2.1.0 | (Serratia_liquefaciens_S38_bc38__testmultiplegenomes.RAST.CDS.4079 or Serratia_liquefaciens_S38_bc38__testmultiplegenomes.RAST.CDS.515) or Serratia_liquefaciens_S38_bc38__testmultiplegenomes.RAST.CDS.1245 | -
R_rxn05389: 7 methyl 3 oxo octanoyl ACP NADP plus oxidoreductase | H+ + NADPH + 7m3oocACP <-> NADP+ + 7m3hocACP | cytosol | 1.1.1.0 | Serratia_liquefaciens_S38_bc38__testmultiplegenomes.RAST.CDS.1877 | -
R_rxn05390: 7 methyl 3 hydroxy octanoyl ACP hydro lyase | 7m3hocACP <-> H2O + 7mtoct2eACP | cytosol | 4.2.1.0 | (Serratia_liquefaciens_S38_bc38__testmultiplegenomes.RAST.CDS.4079 or Serratia_liquefaciens_S38_bc38__testmultiplegenomes.RAST.CDS.515) or Serratia_liquefaciens_S38_bc38__testmultiplegenomes.RAST.CDS.1245 | -
R_rxn05393: 9 methyl 3 oxo decanoyl ACP NADP plus oxidoreductase | H+ + NADPH + 9m3odcaACP <-> NADP+ + 9m3hdcaACP | cytosol | 1.1.1.0 | Serratia_liquefaciens_S38_bc38__testmultiplegenomes.RAST.CDS.1877 | -
R_rxn05394: 9 methyl 3 hydroxy decanoyl ACP hydro lyase | 9m3hdcaACP <-> H2O + 9mtdec2eACP | cytosol | 4.2.1.0 | Serratia_liquefaciens_S38_bc38__testmultiplegenomes.RAST.CDS.1245 | -
R_rxn05397: 11 methyl 3 oxo dodecanoyl ACP NADP plus oxidoreductase | H+ + NADPH + 11m3oddcaACP <-> NADP+ + 11m3hddcaACP | cytosol | 1.1.1.0 | Serratia_liquefaciens_S38_bc38__testmultiplegenomes.RAST.CDS.1877 | -
R_rxn05398: 11 methyl 3 hydroxy dodecanoyl ACP hydro lyase | 11m3hddcaACP <-> H2O + 11mtddec2eACP | cytosol | 4.2.1.0 | Serratia_liquefaciens_S38_bc38__testmultiplegenomes.RAST.CDS.1245 or (Serratia_liquefaciens_S38_bc38__testmultiplegenomes.RAST.CDS.4079 or Serratia_liquefaciens_S38_bc38__testmultiplegenomes.RAST.CDS.515) | -
R_rxn05401: 13 methyl 3 oxo tetra decanoyl ACP NADP plus oxidoreductase | H+ + NADPH + 13m3omyrsACP <-> NADP+ + 13m3hmyrsACP | cytosol | 1.1.1.0 | Serratia_liquefaciens_S38_bc38__testmultiplegenomes.RAST.CDS.1877 | -
R_rxn05402: 13 methyl 3 hydroxy tetra decanoyl ACP hydro lyase | 13m3hmyrsACP <-> H2O + 13mtmrs2eACP | cytosol | 4.2.1.0 | Serratia_liquefaciens_S38_bc38__testmultiplegenomes.RAST.CDS.1245 | -
R_rxn05405: 15 methyl 3 oxo hexa decanoyl ACP NADP plus oxidoreductase | H+ + NADPH + 15m3opalmACP <-> NADP+ + 15m3hpalmACP | cytosol | 1.1.1.0 | Serratia_liquefaciens_S38_bc38__testmultiplegenomes.RAST.CDS.1877 | -
R_rxn05406: 15 methyl 3 hydroxy hexa decanoyl ACP hydro lyase | 15m3hpalmACP <-> H2O + 15mtpalm2eACP | cytosol | 4.2.1.0 | Serratia_liquefaciens_S38_bc38__testmultiplegenomes.RAST.CDS.1245 or (Serratia_liquefaciens_S38_bc38__testmultiplegenomes.RAST.CDS.515 or Serratia_liquefaciens_S38_bc38__testmultiplegenomes.RAST.CDS.4079) | -
R_rxn05410: 4 methyl 3 oxo pentanoyl ACP NADP plus oxidoreductase | H+ + NADPH + 4m3opentACP <-> NADP+ + 4m3hpentACP | cytosol | 1.1.1.0 | Serratia_liquefaciens_S38_bc38__testmultiplegenomes.RAST.CDS.1877 | -
R_rxn05414: 6 methyl 3 oxo heptanoyl ACP NADP plus oxidoreductase | H+ + NADPH + 6m3oheptACP <-> NADP+ + 6m3hheptACP | cytosol | 1.1.1.0 | Serratia_liquefaciens_S38_bc38__testmultiplegenomes.RAST.CDS.1877 | -
R_rxn05418: 8 methyl 3 oxo nonanoyl ACP NADP plus oxidoreductase | H+ + NADPH + 8m3ononACP <-> NADP+ + 8m3hnonACP | cytosol | 1.1.1.0 | Serratia_liquefaciens_S38_bc38__testmultiplegenomes.RAST.CDS.1877 | -
R_rxn05422: 10 methyl 3 oxo undecanoyl ACP NADP plus oxidoreductase | H+ + NADPH + 10m3oundecACP <-> NADP+ + 10m3hundecACP | cytosol | 1.1.1.0 | Serratia_liquefaciens_S38_bc38__testmultiplegenomes.RAST.CDS.1877 | -
R_rxn05426: 12 methyl 3 oxo tridecanoyl ACP NADP plus oxidoreductase | H+ + NADPH + 12m3otridecACP <-> NADP+ + 12m3htridecACP | cytosol | 1.1.1.0 | Serratia_liquefaciens_S38_bc38__testmultiplegenomes.RAST.CDS.1877 | -
R_rxn05430: 14 methyl 3 oxo pentadecanoyl ACP NADP plus oxidoreductase | H+ + NADPH + 14m3opentdecACP <-> NADP+ + 14m3hpentdecACP | cytosol | 1.1.1.0 | Serratia_liquefaciens_S38_bc38__testmultiplegenomes.RAST.CDS.1877 | -
R_rxn05457: Acyl carrier protein acetyltransferase | CoA + Myristoyl-ACP (n-C14:0ACP) <-> Tetradecanoyl-CoA (n-C14:0CoA) + ACP | cytosol | - | Serratia_liquefaciens_S38_bc38__testmultiplegenomes.RAST.CDS.1051 | -
R_rxn05459: stearyl ACP acyl carrier protein transferase | H+ + CoA + Octadecanoyl-ACP (n-C18:0ACP) <-> ACP + Stearoyl-CoA (n-C18:0CoA) | cytosol | 2.3.1.3 | Serratia_liquefaciens_S38_bc38__testmultiplegenomes.RAST.CDS.1051 | -
R_rxn08015: acyl acyl carrier protein synthetase n C14 1 | ATP + ACP + Tetradecenoate (n-C14:1) -> 2 H+ + Diphosphate + AMP + Cis-tetradec-7-enoyl-[acyl-carrier protein] (n-C14:1) | cytosol | 6.2.1.20 | Serratia_liquefaciens_S38_bc38__testmultiplegenomes.RAST.CDS.2197 or Serratia_liquefaciens_S38_bc38__testmultiplegenomes.RAST.CDS.4862 or Serratia_liquefaciens_S38_bc38__testmultiplegenomes.RAST.CDS.2196 or Serratia_liquefaciens_S38_bc38__testmultiplegenomes.RAST.CDS.1049 | -
R_rxn08548: glycerol 3 phosphate acyltransferase C14 1 | 2 H+ + Glycerol 3-phosphate + Cis-tetradec-7-enoyl-[acyl-carrier protein] (n-C14:1) -> ACP + 1-tetradec-7-enoyl-sn-glycerol 3-phosphate | cytosol | 2.3.1.15 | Serratia_liquefaciens_S38_bc38__testmultiplegenomes.RAST.CDS.3472 or (Serratia_liquefaciens_S38_bc38__testmultiplegenomes.RAST.CDS.1049 or Serratia_liquefaciens_S38_bc38__testmultiplegenomes.RAST.CDS.2196 or Serratia_liquefaciens_S38_bc38__testmultiplegenomes.RAST.CDS.4862 or Serratia_liquefaciens_S38_bc38__testmultiplegenomes.RAST.CDS.2197) | -
R_rxn08798: Lysophospholipase L1 2 acylglycerophosphotidate n C14 1 periplasm | H2O + 1-tetradec-7-enoyl-sn-glycerol 3-phosphate -> 2 H+ + Glycerol 3-phosphate + Tetradecenoate (n-C14:1) | cytosol | 3.1.1.5 | Serratia_liquefaciens_S38_bc38__testmultiplegenomes.RAST.CDS.2837 | -
R_rxn08546: glycerol 3 phosphate acyltransferase C12 0 | Glycerol 3-phosphate + Dodecanoyl-ACP (n-C12:0ACP) -> ACP + 1-dodecanoyl-sn-glycerol 3-phosphate | cytosol | 2.3.1.15 | Serratia_liquefaciens_S38_bc38__testmultiplegenomes.RAST.CDS.3472 or (Serratia_liquefaciens_S38_bc38__testmultiplegenomes.RAST.CDS.2196 or Serratia_liquefaciens_S38_bc38__testmultiplegenomes.RAST.CDS.2197 or Serratia_liquefaciens_S38_bc38__testmultiplegenomes.RAST.CDS.4862 or Serratia_liquefaciens_S38_bc38__testmultiplegenomes.RAST.CDS.1049) | -
R_rxn08796: Lysophospholipase L1 2 acylglycerophosphotidate n C12 0 periplasm | H2O + 1-dodecanoyl-sn-glycerol 3-phosphate <-> H+ + Glycerol 3-phosphate + Dodecanoate (n-C12:0) | cytosol | 3.1.1.5 | Serratia_liquefaciens_S38_bc38__testmultiplegenomes.RAST.CDS.2837 | -
R_rxn08020: laurate acyl carrier protein ligase | ATP + ACP + Dodecanoate (n-C12:0) -> H+ + Diphosphate + AMP + Dodecanoyl-ACP (n-C12:0ACP) | cytosol | 6.2.1.20 | (Serratia_liquefaciens_S38_bc38__testmultiplegenomes.RAST.CDS.1049 or Serratia_liquefaciens_S38_bc38__testmultiplegenomes.RAST.CDS.2196 or Serratia_liquefaciens_S38_bc38__testmultiplegenomes.RAST.CDS.4862 or Serratia_liquefaciens_S38_bc38__testmultiplegenomes.RAST.CDS.2197) or Serratia_liquefaciens_S38_bc38__testmultiplegenomes.RAST.CDS.4022 or Serratia_liquefaciens_S38_bc38__testmultiplegenomes.RAST.CDS.4022 | -
R_rxn08803: Lysophospholipase L1 2 acylglycerophosphoethanolamine n C12 0 periplasm | H2O + 1-Acyl-sn-glycero-3-phosphoethanolamine (n-C12:0) <-> H+ + Sn-Glycero-3-phosphoethanolamine + Dodecanoate (n-C12:0) | cytosol | 3.1.1.5 | Serratia_liquefaciens_S38_bc38__testmultiplegenomes.RAST.CDS.2837 | -
R_rxn08810: Lysophospholipase L1 2 acylglycerophosphoglycerol n C12 0 periplasm | H2O + 1-Acyl-sn-glycero-3-phosphoglycerol (n-C12:0) <-> H+ + Dodecanoate (n-C12:0) + Glycerophosphoglycerol | cytosol | 3.1.1.5 | Serratia_liquefaciens_S38_bc38__testmultiplegenomes.RAST.CDS.2837 | -
R_rxn08817: Lysophospholipase L2 2 acylglycerophosphotidate n C12 0 | H2O + 2-dodecanoyl-sn-glycerol 3-phosphate <-> 2 H+ + Glycerol 3-phosphate + Dodecanoate (n-C12:0) | cytosol | 3.1.1.5 | Serratia_liquefaciens_S38_bc38__testmultiplegenomes.RAST.CDS.2837 | -
R_rxn08838: Lysophospholipase L2 2 acylglycerophosphoethanolamine n C12 0 | H2O + 2-Acyl-sn-glycero-3-phosphoethanolamine (n-C12:0) <-> H+ + Sn-Glycero-3-phosphoethanolamine + Dodecanoate (n-C12:0) | cytosol | 3.1.1.5 | Serratia_liquefaciens_S38_bc38__testmultiplegenomes.RAST.CDS.2837 | -
R_rxn08845: Lysophospholipase L2 2 acylglycerophosphoglycerol n C12 0 | H2O + 2-Acyl-sn-glycero-3-phosphoglycerol (n-C12:0) <-> H+ + Dodecanoate (n-C12:0) + Glycerophosphoglycerol | cytosol | 3.1.1.5 | Serratia_liquefaciens_S38_bc38__testmultiplegenomes.RAST.CDS.2837 | -
R_rxn08669: Glycerophosphodiester phosphodiesterase | H2O + Glycerophosphoglycerol -> H+ + Glycerol 3-phosphate + Glycerol | cytosol | 3.1.4.46 | Serratia_liquefaciens_S38_bc38__testmultiplegenomes.RAST.CDS.2788 or Serratia_liquefaciens_S38_bc38__testmultiplegenomes.RAST.CDS.2127 | -
R_rxn08547: glycerol 3 phosphate acyltransferase C14 0 | Glycerol 3-phosphate + Myristoyl-ACP (n-C14:0ACP) -> ACP + 1-tetradecanoyl-sn-glycerol 3-phosphate | cytosol | 2.3.1.15 | Serratia_liquefaciens_S38_bc38__testmultiplegenomes.RAST.CDS.3472 | -
R_rxn08084: 1 tetradecanoyl sn glycerol 3 phosphate O acyltransferase n C14 0 | H+ + Myristoyl-ACP (n-C14:0ACP) + 1-tetradecanoyl-sn-glycerol 3-phosphate -> ACP + 1,2-ditetradecanoyl-sn-glycerol 3-phosphate | cytosol | 2.3.1.51 | Serratia_liquefaciens_S38_bc38__testmultiplegenomes.RAST.CDS.3738 | -
R_rxn08016: palmitate acyl carrier protein ligase | ATP + Hexadecanoate (n-C16:0) + ACP -> 2 H+ + Diphosphate + AMP + Palmitoyl-ACP (n-C16:0ACP) | cytosol | 6.2.1.20 | Serratia_liquefaciens_S38_bc38__testmultiplegenomes.RAST.CDS.4022 or Serratia_liquefaciens_S38_bc38__testmultiplegenomes.RAST.CDS.4022 | -
R_rxn05460: 3 Oxooctodecanoyl ACP malonyl acyl carrier protein C acyltransferase decarboxylating | Palmitoyl-ACP (n-C16:0ACP) + Malonyl-[acyl-carrier protein] -> CO2 + ACP + 3ooctdecACP | cytosol | 2.3.1.0 | Serratia_liquefaciens_S38_bc38__testmultiplegenomes.RAST.CDS.5073 or Serratia_liquefaciens_S38_bc38__testmultiplegenomes.RAST.CDS.4504 or (Serratia_liquefaciens_S38_bc38__testmultiplegenomes.RAST.CDS.1247 or Serratia_liquefaciens_S38_bc38__testmultiplegenomes.RAST.CDS.1048) or Serratia_liquefaciens_S38_bc38__testmultiplegenomes.RAST.CDS.2187 or Serratia_liquefaciens_S38_bc38__testmultiplegenomes.RAST.CDS.2199 | -
R_rxn05461: 3 Hydroxyoctodecanoyl ACP NADP plus oxidoreductase | H+ + NADPH + 3ooctdecACP <-> NADP+ + 3hoctdecACP | cytosol | 1.1.1.0 | Serratia_liquefaciens_S38_bc38__testmultiplegenomes.RAST.CDS.1877 or Serratia_liquefaciens_S38_bc38__testmultiplegenomes.RAST.CDS.1050 | -
R_rxn05462: trans Octodec 2 enoyl ACP hydro lyase | 3hoctdecACP <-> H2O + Trans-octadec-2-enoyl-[acyl-carrier protein] | cytosol | 4.2.1.0 | Serratia_liquefaciens_S38_bc38__testmultiplegenomes.RAST.CDS.4079 or Serratia_liquefaciens_S38_bc38__testmultiplegenomes.RAST.CDS.515 | -
R_rxn07979: 3 hydroxyacyl acyl carrier protein dehydratase n C18 0 | (R)-3-Hydroxyoctadecanoyl-[acyl-carrier protein] <-> H2O + Trans-octadec-2-enoyl-[acyl-carrier protein] | cytosol | 4.2.1.61 | Serratia_liquefaciens_S38_bc38__testmultiplegenomes.RAST.CDS.515 or Serratia_liquefaciens_S38_bc38__testmultiplegenomes.RAST.CDS.4079 | -
R_rxn08017: acyl acyl carrier protein synthetase n C16 1 | ATP + ACP + Hexadecenoate (n-C16:1) -> 2 H+ + Diphosphate + AMP + Cis-hexadec-9-enoyl-[acyl-carrier protein] (n-C16:1) | cytosol | 6.2.1.20 | Serratia_liquefaciens_S38_bc38__testmultiplegenomes.RAST.CDS.4022 or (Serratia_liquefaciens_S38_bc38__testmultiplegenomes.RAST.CDS.1049 or Serratia_liquefaciens_S38_bc38__testmultiplegenomes.RAST.CDS.2197 or Serratia_liquefaciens_S38_bc38__testmultiplegenomes.RAST.CDS.4862 or Serratia_liquefaciens_S38_bc38__testmultiplegenomes.RAST.CDS.2196) or Serratia_liquefaciens_S38_bc38__testmultiplegenomes.RAST.CDS.4022 | -